One subsystem of AGORA2 Helicobacter pylori NAK7, a genome-scale metabolic model of Helicobacter pylori NAK7, version 2.01: 4 reactions and 1 gene.
Reactions are grouped by the subsystem they have in other AGORA2 strains.

1. Chloramphenicol Microbiota nitroreduction
   Chloramphenicol + proton + Nicotinamide adenine dinucleotide phosphate - reduced ⇌ Water + Nicotinamide adenine dinucleotide phosphate + Nitrosochloramphenicol  (cytoplasm)
   Genes: 1282880.3.905.peg

2. Cytochrome Cbb3 oxidase (Ubiquinol), periplasmatic
   4 proton [cytoplasm] + 0.5 O2 [cytoplasm] + Ubiquinol-8 [cytoplasm] → Water [cytoplasm] + 4 proton [periplasm] + Ubiquinone-8 [cytoplasm]

3. Clonazepam Microbiota nitroreduction
   Clonazepam + 3 proton + 3 Nicotinamide adenine dinucleotide phosphate - reduced ⇌ 7-Aminoclonazepam + 2 Water + 3 Nicotinamide adenine dinucleotide phosphate  (cytoplasm)
   Genes: 1282880.3.905.peg

4. Nitrazepam Microbiota nitroreduction
   3 proton + 3 Nicotinamide adenine dinucleotide phosphate - reduced + Nitrazepam, Benzalin, Neozepam ⇌ 7-Amino Nitrozepam + 2 Water + 3 Nicotinamide adenine dinucleotide phosphate  (cytoplasm)
   Genes: 1282880.3.905.peg

Subsystem: Drug metabolism